A KEGG organism pathway
Organism: Labrenzia sp. PHM005 (Prokaryotes > Bacteria > Alphaproteobacteria > Labrenzia)
Derived from the reference map by orthology, which does not show that the pathway is active here.

[Reaction sequence 1]
1. GTP => Formamidopyrimidine nucleoside triphosphate. GTP + H2O <=> Formamidopyrimidine nucleoside triphosphate (R00428, EC 3.5.4.16). Catalysed by GTP cyclohydrolase IA: folE (FJ695_26360), folE (FJ695_14775).
2. Formamidopyrimidine nucleoside triphosphate => 2,5-Diaminopyrimidine nucleoside triphosphate. Formamidopyrimidine nucleoside triphosphate + H2O <=> 2,5-Diaminopyrimidine nucleoside triphosphate + Formate (R05046, EC 3.5.4.16). Catalysed by GTP cyclohydrolase IA: folE.
3. 2,5-Diaminopyrimidine nucleoside triphosphate <=> 2,5-Diamino-6-(5'-triphosphoryl-3',4'-trihydroxy-2'-oxopentyl)-amino-4-oxopyrimidine (R05048, EC 3.5.4.16). Catalysed by GTP cyclohydrolase IA: folE.
4. 2,5-Diamino-6-(5'-triphosphoryl-3',4'-trihydroxy-2'-oxopentyl)-amino-4-oxopyrimidine => 7,8-Dihydroneopterin 3'-triphosphate. 7,8-Dihydroneopterin 3'-triphosphate + H2O <=> 2,5-Diamino-6-(5'-triphosphoryl-3',4'-trihydroxy-2'-oxopentyl)-amino-4-oxopyrimidine (R04639, EC 3.5.4.16). Catalysed by GTP cyclohydrolase IA: folE.
5. 7,8-Dihydroneopterin 3'-triphosphate => 6-Carboxy-5,6,7,8-tetrahydropterin. 7,8-Dihydroneopterin 3'-triphosphate + H2O <=> 6-Carboxy-5,6,7,8-tetrahydropterin + Acetaldehyde + Triphosphate (R09959, EC 4.1.2.50). Catalysed by 6-pyruvoyltetrahydropterin/6-carboxytetrahydropterin synthase: queD (FJ695_04445).
6. 6-Carboxy-5,6,7,8-tetrahydropterin => 7-Carboxy-7-carbaguanine. 6-Carboxy-5,6,7,8-tetrahydropterin <=> 7-Carboxy-7-carbaguanine + Ammonia (R10002, EC 4.3.99.3). Catalysed by 7-carboxy-7-deazaguanine synthase: queE (FJ695_04440).
7. 7-Carboxy-7-carbaguanine => 7-Cyano-7-carbaguanine. 2 ATP + Ammonia + 7-Carboxy-7-carbaguanine <=> 2 AMP + 2 Diphosphate + 7-Cyano-7-carbaguanine (R09978, EC 6.3.4.20). Catalysed by 7-cyano-7-deazaguanine synthase: queC (FJ695_04450).
8. 7-Cyano-7-carbaguanine => 7-Aminomethyl-7-carbaguanine. 7-Aminomethyl-7-carbaguanine + 2 NADP+ <=> 7-Cyano-7-carbaguanine + 2 NADPH + 2 H+ (R07605, EC 1.7.1.13). Catalysed by 7-cyano-7-deazaguanine reductase: queF (FJ695_04435).

[Reaction sequence 2]
1. GTP => (8S)-3',8-Cyclo-7,8-dihydroguanosine 5'-triphosphate. GTP + S-Adenosyl-L-methionine + Reduced acceptor <=> (8S)-3',8-Cyclo-7,8-dihydroguanosine 5'-triphosphate + 5'-Deoxyadenosine + L-Methionine + Acceptor (R09394, EC 4.1.99.22). Catalysed by GTP 3',8-cyclase: moaA (FJ695_19645).
2. (8S)-3',8-Cyclo-7,8-dihydroguanosine 5'-triphosphate => Precursor Z. (8S)-3',8-Cyclo-7,8-dihydroguanosine 5'-triphosphate + H2O <=> Precursor Z + Diphosphate (R11372, EC 4.6.1.17). Catalysed by cyclic pyranopterin monophosphate synthase: moaC (FJ695_19125).
3. Precursor Z => Molybdopterin. Precursor Z + 2 Thiocarboxy-[sulfur-carrier protein] <=> Molybdopterin + 2 Sulfur-carrier protein (R09395, EC 2.8.1.12). Catalysed by molybdopterin synthase catalytic subunit: FJ695_11760.
4. Molybdopterin => Adenylated molybdopterin. ATP + Molybdopterin <=> Diphosphate + Adenylated molybdopterin (R09726, EC 2.7.7.75). Catalysed by molybdopterin adenylyltransferase: moaB (FJ695_26150).
5. Adenylated molybdopterin => Molybdoenzyme molybdenum cofactor. Adenylated molybdopterin + Molybdate <=> Molybdoenzyme molybdenum cofactor + AMP + H2O (R09735, EC 2.10.1.1). Catalysed by molybdopterin molybdotransferase: FJ695_19700, FJ695_19130.

[Reaction sequence 3 (genes listed for only part of it)]
1. GTP => Formamidopyrimidine nucleoside triphosphate. Reaction R00428 (folE), as in step 1 of reaction sequence 1.
2. Formamidopyrimidine nucleoside triphosphate => 2,5-Diaminopyrimidine nucleoside triphosphate. Reaction R05046 (folE), as in step 2 of reaction sequence 1.
3. 2,5-Diaminopyrimidine nucleoside triphosphate => 2,5-Diamino-6-(5'-triphosphoryl-3',4'-trihydroxy-2'-oxopentyl)-amino-4-oxopyrimidine. Reaction R05048 (folE), as in step 3 of reaction sequence 1.
4. 2,5-Diamino-6-(5'-triphosphoryl-3',4'-trihydroxy-2'-oxopentyl)-amino-4-oxopyrimidine => 7,8-Dihydroneopterin 3'-triphosphate. Reaction R04639 (folE), as in step 4 of reaction sequence 1.
5. 7,8-Dihydroneopterin 3'-triphosphate => Dihydroneopterin phosphate. Reaction R04638. No gene is listed for this step.
6. Dihydroneopterin phosphate => 7,8-Dihydroneopterin. Reaction R04621. No gene is listed for this step.
7. 7,8-Dihydroneopterin => 6-(Hydroxymethyl)-7,8-dihydropterin. 7,8-Dihydroneopterin <=> Glycolaldehyde + 6-(Hydroxymethyl)-7,8-dihydropterin (R03504, EC 4.1.2.25). Catalysed by 7,8-dihydroneopterin aldolase/epimerase/oxygenase: FJ695_02940.
8. 6-(Hydroxymethyl)-7,8-dihydropterin => 6-Hydroxymethyl-7,8-dihydropterin diphosphate. ATP + 6-(Hydroxymethyl)-7,8-dihydropterin <=> AMP + 6-Hydroxymethyl-7,8-dihydropterin diphosphate (R03503, EC 2.7.6.3). Catalysed by 2-amino-4-hydroxy-6-hydroxymethyldihydropteridine diphosphokinase: folK (FJ695_06325).
9. From the product of step 7: 6-(Hydroxymethyl)-7,8-dihydropterin => Dihydropteroate. 6-(Hydroxymethyl)-7,8-dihydropterin + 4-Aminobenzoate <=> Dihydropteroate + H2O (R03066, EC 2.5.1.15). Catalysed by dihydropteroate synthase: FJ695_02935, folP (FJ695_06320).
10. From the product of step 8: 6-Hydroxymethyl-7,8-dihydropterin diphosphate => Dihydropteroate. 6-Hydroxymethyl-7,8-dihydropterin diphosphate + 4-Aminobenzoate <=> Diphosphate + Dihydropteroate (R03067, EC 2.5.1.15). Catalysed by dihydropteroate synthase: FJ695_02935, folP.
11. Dihydropteroate => Dihydrofolate. ATP + Dihydropteroate + L-Glutamate <=> ADP + Orthophosphate + Dihydrofolate (R02237, EC 6.3.2.12, 6.3.2.17). Catalysed by dihydrofolate synthase / folylpolyglutamate synthase: FJ695_03895.
12. Dihydrofolate <=> Tetrahydrofolate. Tetrahydrofolate + NAD+ <=> Dihydrofolate + NADH + H+ (R00936, EC 1.5.1.3). Catalysed by dihydrofolate reductase: FJ695_13870. Alternatively: Tetrahydrofolate + NADP+ <=> Dihydrofolate + NADPH + H+ (R00939, EC 1.5.1.3). Catalysed by dihydrofolate reductase: FJ695_13870.

[Further reactions]
- GTP => 2,5-Diamino-6-(5-phospho-D-ribosylamino)pyrimidin-4(3H)-one. GTP + 4 H2O <=> Formate + 2,5-Diamino-6-(5-phospho-D-ribosylamino)pyrimidin-4(3H)-one + 2 Orthophosphate (R00425, EC 3.5.4.25). Catalysed by 3,4-dihydroxy 2-butanone 4-phosphate synthase / GTP cyclohydrolase II: ribB (FJ695_25775).
- 7,8-Dihydroneopterin 3'-triphosphate => 6-Pyruvoyltetrahydropterin. 7,8-Dihydroneopterin 3'-triphosphate <=> 6-Pyruvoyltetrahydropterin + Triphosphate (R04286, EC 4.2.3.12). Catalysed by 6-pyruvoyltetrahydropterin/6-carboxytetrahydropterin synthase: queD.
- 7,8-Dihydroneopterin => 7,8-Dihydroxanthopterin. 7,8-Dihydroneopterin + Oxygen <=> 7,8-Dihydroxanthopterin + Formate + Glycolaldehyde (R11037, EC 1.13.11.81). Catalysed by 7,8-dihydroneopterin aldolase/epimerase/oxygenase: FJ695_02940.
- 7,8-Dihydroneopterin <=> 7,8-Dihydromonapterin (R11073, EC 5.1.99.8). Catalysed by 7,8-dihydroneopterin aldolase/epimerase/oxygenase: FJ695_02940.
- Dihydrofolate <=> Folate. Dihydrofolate + NAD+ <=> Folate + NADH + H+ (R02235, EC 1.5.1.3). Catalysed by dihydrofolate reductase: FJ695_13870.
- Folate => Tetrahydrofolate. Tetrahydrofolate + 2 NAD+ <=> Folate + 2 NADH + 2 H+ (R00937, EC 1.5.1.3). Catalysed by dihydrofolate reductase: FJ695_13870.
- Tetrahydrofolate <=> THF-L-glutamate. ATP + Tetrahydrofolate + L-Glutamate <=> ADP + Orthophosphate + THF-L-glutamate (R00942, EC 6.3.2.17). Catalysed by dihydrofolate synthase / folylpolyglutamate synthase: FJ695_03895.
- Folate => Tetrahydrofolate. Tetrahydrofolate + 2 NADP+ <=> Folate + 2 NADPH + 2 H+ (R00940, EC 1.5.1.3). Catalysed by dihydrofolate reductase: FJ695_13870.
- Dihydrofolate <=> Folate. Dihydrofolate + NADP+ <=> Folate + NADPH + H+ (R02236, EC 1.5.1.3). Catalysed by dihydrofolate reductase: FJ695_13870.
- 4a-Hydroxytetrahydrobiopterin => Dihydrobiopterin. 4a-Hydroxytetrahydrobiopterin <=> Dihydrobiopterin + H2O (R04734, EC 4.2.1.96). Catalysed by 4a-hydroxytetrahydrobiopterin dehydratase: FJ695_06070.
- 7,8-Dihydrobiopterin => Tetrahydrobiopterin. Tetrahydrobiopterin + NADP+ <=> 7,8-Dihydrobiopterin + NADPH + H+ (R11765, EC 1.5.1.3). Catalysed by dihydrofolate reductase: FJ695_13870.
- Molybdoenzyme molybdenum cofactor => Guanylyl molybdenum cofactor. Molybdoenzyme molybdenum cofactor + GTP <=> Guanylyl molybdenum cofactor + Diphosphate (R11581, EC 2.7.7.77). Catalysed by molybdenum cofactor guanylyltransferase: mobA (FJ695_19690).
- Molybdoenzyme molybdenum cofactor => Cytidylyl molybdenum cofactor. Molybdoenzyme molybdenum cofactor + CTP <=> Cytidylyl molybdenum cofactor + Diphosphate (R11582, EC 2.7.7.76). Catalysed by molybdenum cofactor cytidylyltransferase: FJ695_01610.
- Chorismate => 4-Amino-4-deoxychorismate. Chorismate + L-Glutamine <=> 4-Amino-4-deoxychorismate + L-Glutamate (R01716, EC 2.6.1.85). Catalysed by para-aminobenzoate synthetase / 4-amino-4-deoxychorismate lyase: pabB (FJ695_00945).
- 4-Amino-4-deoxychorismate => 4-Aminobenzoate. 4-Amino-4-deoxychorismate <=> 4-Aminobenzoate + Pyruvate (R05553, EC 4.1.3.38). Catalysed by para-aminobenzoate synthetase / 4-amino-4-deoxychorismate lyase: pabB.
- THF-polyglutamate <=> THF-polyglutamate. ATP + THF-polyglutamate(n) + L-Glutamate <=> ADP + Orthophosphate + THF-polyglutamate(n+1) (R04241, EC 6.3.2.17). Catalysed by dihydrofolate synthase / folylpolyglutamate synthase: FJ695_03895.

The pathway described above: Folate biosynthesis - Labrenzia sp. PHM005
KEGG pathway labp00790
Class: Metabolism > Metabolism of cofactors and vitamins

[Modules complete in this genome]
- Molybdenum cofactor biosynthesis, GTP => molybdenum cofactor (M00880)
- PreQ1 biosynthesis, GTP => 7-Aminomethyl-7-deazaguanine (M00988)
